Cardiolipin Biosynthesis CL(a-15:0/i-16:0/i-18:0/18:2(9Z,11Z)) (SMP0514311)

Organism: Mus musculus
Category: Metabolite Pathway / Metabolic

Summary
Cardiolipin (CL) is an important component of the inner mitochondrial membrane where it constitutes about 20% of the total lipid composition. It is essential for the optimal function of numerous enzymes that are involved in mitochondrial energy metabolism (Wikipedia). Cardiolipin biosynthesis occurs mainly in the mitochondria, but there also exists an alternative synthesis route for CDP-diacylglycerol that takes place in the endoplasmic reticulum. This second route may supplement this pathway. All membrane-localized enzymes are coloured dark green in the image. First, dihydroxyacetone phosphate (or glycerone phosphate) from glycolysis is used by the cytosolic enzyme glycerol-3-phosphate dehydrogenase [NAD(+)] to synthesize sn-glycerol 3-phosphate. Second, the mitochondrial outer membrane enzyme glycerol-3-phosphate acyltransferase esterifies an acyl-group to the sn-1 position of sn-glycerol 3-phosphate to form 1-acyl-sn-glycerol 3-phosphate (lysophosphatidic acid or LPA). Third, the enzyme 1-acyl-sn-glycerol-3-phosphate acyltransferase converts LPA into phosphatidic acid (PA or 1,2-diacyl-sn-glycerol 3-phosphate) by esterifying an acyl-group to the sn-2 position of the glycerol backbone. PA is then transferred to the inner mitochondrial membrane to continue cardiolipin synthesis. Fourth, magnesium-dependent phosphatidate cytidylyltransferase catalyzes the conversion of PA into CDP-diacylglycerol. Fifth, CDP-diacylglycerol--glycerol-3-phosphate 3-phosphatidyltransferase synthesizes phosphatidylglycerophosphate (PGP). Sixth, phosphatidylglycerophosphatase and protein-tyrosine phosphatase dephosphorylates PGP to form phosphatidylglycerol (PG). Last, cardiolipin synthase catalyzes the synthesis of cardiolipin by transferring a phosphatidyl group from a second CDP-diacylglycerol to PG. It requires a divalent metal cation cofactor.

Reactions among these elements
1. Dihydroxyacetone phosphate + NADH => Glycerol 3-phosphate + NAD; enzyme: Glycerol-3-phosphate dehydrogenase [NAD(+)], cytoplasmic (Gpd1)

Proteins
Glycerol-3-phosphate dehydrogenase [NAD(+)], cytoplasmic (Gpd1, P13707); Glycerol-3-phosphate dehydrogenase [NAD(+)], cytoplasmic (Gpd1, Q5DTS5); 1-Acyl-sn-glycerol-3-phosphate acyltransferase epsilon (Agpat5, Q9D1E8); 1-acyl-sn-glycerol-3-phosphate acyltransferase epsilon (Agpat5, Q8CGN6); Phosphatidate cytidylyltransferase 2 (Cds2, Q99L43); Phosphatidate cytidylyltransferase 2 (Cds2, Q6NSU1); CDP-diacylglycerol--glycerol-3-phosphate 3-phosphatidyltransferase, mitochondrial (Pgs1, Q8BHF7); CDP-diacylglycerol--glycerol-3-phosphate 3-phosphatidyltransferase, mitochondrial (Pgs1, Q8R4R7); Phosphatidylglycerophosphatase and protein-tyrosine phosphatase 1 (Ptpmt1, Q66GT5); Phosphatidylglycerophosphatase and protein-tyrosine phosphatase 1 (Ptpmt1, Q9D622); Glycerol-3-phosphate acyltransferase; Cardiolipin synthase

Genes in the diagram
Gpam, Crls1

Metabolites
Anteisopentadecanoyl-CoA; CDP-DG(a-15:0/i-16:0); CDP-DG(i-18:0/18:2(9Z,11Z)); Coenzyme A; Cytidine monophosphate; Cytidine triphosphate; Dihydroxyacetone phosphate; Glycerol 3-phosphate; Hydrogen Ion; Isohexadecanoyl-CoA; NAD; NADH; PG(16:0/16:0); Phosphate; Pyrophosphate; Water

References
PMID 3027100, PMID 3755721, PMID 3015943, PMID 1721057, PMID 16682971, PMID 16141072